One subsystem of 699036.5 (emmamglass/PATHGENN), a genome-scale metabolic model of Clostridioides difficile CF5: 3 reactions and 6 genes.
The model file names no subsystems; reactions are grouped by the subsystem or pathway that their identifiers have in BiGG, VMH, KEGG or MetaCyc, so a group may be only a fragment of its pathway.
Identifiers like pnp:IJ22_48610 are KEGG genes, often of other species, which seem to stand in for this genome's matching genes.

1. 2-Hydroxy-6-oxoocta-2,4,7-trienoate formylhydrolase, EC 3.7.1.9
   2-Hydroxy-6-oxoocta-2,4,7-trienoate + H2O -> Acrylate + Oxopent-4-enoate + H+  (cytosol)
   Genes: pnp:IJ22_48610

2. NIT2 (NITRILASE 2), EC 3.5.5.1
   PACT + NH3 -> Benzyl cyanide + 2 H2O + H+  (cytosol)
   Genes: cdf:CD630_28420 or lrs:PX52LOC_04805

3. Acrylamidase, EC 3.5.1.4
   Acrylamide + H2O -> NH3 + Acrylate  (cytosol)
   Genes: fbt:D770_25305 or lagg:B0E33_10030 or vei:Veis_0353

Subsystem: Styrene degradation